v4.1.2 (JBiaggi/GECKO): Synthesis and degradation of ketone bodies
Organism: Yarrowia lipolytica
9 reactions and 5 genes.

- 0.907568 prot_Q6CFB6 + 2 acetyl-CoA => acetoacetyl-CoA + CoA in the cytoplasm. acetyl-CoA C-acetyltransferase (EC 2.3.1.9), encoded by YALI0B08536g.
- 2.47485 prot_Q6BZW0 + acetoacetyl-CoA + acetyl-CoA + H2O => 3-hydroxy-3-methylglutaryl-CoA + CoA + H+ in the cytoplasm. hydroxymethylglutaryl CoA synthase (EC 2.3.3.10), encoded by YALI0F30481g. KEGG R01978. Reaction included due to orthology and bidirectional BLAST with S. cerevisiae gene, added by getModelFromHomology
- 4.09805 prot_Q6L8K7 + 2 acetyl-CoA => acetoacetyl-CoA + CoA in the cytoplasm. acetyl-CoA C-acetyltransferase (EC 2.3.1.9), encoded by YALI0E11099g.
- 0.907568 prot_Q6CFB6 [cytoplasm] + 2 acetyl-CoA [mitochondrion] => acetoacetyl-CoA [mitochondrion] + CoA [mitochondrion]. acetyl-CoA C-acetyltransferase (EC 2.3.1.9), encoded by YALI0B08536g.
- 2.47485 prot_Q6BZW0 [cytoplasm] + acetoacetyl-CoA [mitochondrion] + acetyl-CoA [mitochondrion] + H2O [mitochondrion] => 3-hydroxy-3-methylglutaryl-CoA [mitochondrion] + CoA [mitochondrion] + H+ [mitochondrion]. hydroxymethylglutaryl CoA synthase (EC 2.3.3.10), encoded by YALI0F30481g. KEGG R01978. Reaction included due to orthology and bidirectional BLAST with S. cerevisiae gene, added by getModelFromHomology
- 101.633 prot_Q6CDN6 [cytoplasm] + 3-hydroxy-3-methylglutaryl-CoA [mitochondrion] => acetoacetate [mitochondrion] + acetyl-CoA [mitochondrion]. hydroxymethylglutaryl-CoA lyase (EC 4.1.3.4), encoded by YALI0B22550g. Manual curation from iYali4
- acetoacetate [mitochondrion] + 0.154437 prot_Q6C098 [cytoplasm] + succinyl-CoA [mitochondrion] => acetoacetyl-CoA [mitochondrion] + succinate [mitochondrion]. succinyl-CoA:acetoacetate CoA-transferase (EC 2.8.3.5), encoded by YALI0F26587g. Reaction included from KEGG
- 0.0121449 prot_Q6C098 [cytoplasm] + acetoacetyl-CoA [mitochondrion] + succinate [mitochondrion] => acetoacetate [mitochondrion] + succinyl-CoA [mitochondrion]. succinyl-CoA:acetoacetate CoA-transferase (reversible) (EC 2.8.3.5), encoded by YALI0F26587g. Reaction included from KEGG
- 4.09805 prot_Q6L8K7 [cytoplasm] + 2 acetyl-CoA [mitochondrion] => acetoacetyl-CoA [mitochondrion] + CoA [mitochondrion]. acetyl-CoA C-acetyltransferase (EC 2.3.1.9), encoded by YALI0E11099g.